Valine, leucine and isoleucine biosynthesis - Bdellovibrio bacteriovorus HD100
KEGG pathway bba00290
Organism: Bdellovibrio bacteriovorus HD100 (Prokaryotes > Bacteria > Bdellovibrionota > Bdellovibrio)
Projected from a reference pathway through KEGG orthologs, so not all of it need apply to this organism.
Class: Metabolism > Amino acid metabolism

Reactions:
* 3-Methyl-2-oxobutanoic acid => L-Valine. L-Valine + 2-Oxoglutarate <=> 3-Methyl-2-oxobutanoic acid + L-Glutamate (R01214, EC 2.6.1.42). Catalysed by branched-chain amino acid aminotransferase: ilvE (Bd1131).
* (S)-3-Methyl-2-oxopentanoic acid => L-Isoleucine. L-Isoleucine + 2-Oxoglutarate <=> (S)-3-Methyl-2-oxopentanoic acid + L-Glutamate (R02199, EC 2.6.1.42). Catalysed by branched-chain amino acid aminotransferase: ilvE.
* L-Threonine => 2-Oxobutanoate. L-Threonine <=> 2-Oxobutanoate + Ammonia (R00996, EC 4.3.1.19). Catalysed by threonine dehydratase: ilvA (Bd1056).
* 3-Methyl-2-oxobutanoic acid => L-Valine. L-Valine + H2O + NAD+ <=> 3-Methyl-2-oxobutanoic acid + Ammonia + NADH + H+ (R01434, EC 1.4.1.9). Catalysed by leucine dehydrogenase: Bd2028.
* (S)-3-Methyl-2-oxopentanoic acid => L-Isoleucine. L-Isoleucine + NAD+ + H2O <=> (S)-3-Methyl-2-oxopentanoic acid + Ammonia + NADH + H+ (R02196, EC 1.4.1.9). Catalysed by leucine dehydrogenase: Bd2028.
* L-Leucine <=> 4-Methyl-2-oxopentanoate. L-Leucine + H2O + NAD+ <=> 4-Methyl-2-oxopentanoate + Ammonia + NADH + H+ (R01088, EC 1.4.1.9). Catalysed by leucine dehydrogenase: Bd2028.
* L-Leucine <=> 4-Methyl-2-oxopentanoate. L-Leucine + 2-Oxoglutarate <=> 4-Methyl-2-oxopentanoate + L-Glutamate (R01090, EC 2.6.1.42). Catalysed by branched-chain amino acid aminotransferase: ilvE.
